One subsystem of GCA_010120595.1 (dienerlab/2026_strain_course), a genome-scale metabolic model of an organism or community that the file does not name: 6 reactions and 3 genes.

1. L-cystathionine cysteine-lyase (deaminating; 2-oxobutanoate-forming), EC 4.4.1.1
   H2O + Cystathionine => NH3 + 2-Oxobutyrate + L-Cysteine  (cytosol)
   Genes: CP038020_1_1560 or CP038020_1_815

2. L-Cysteine hydrogen-sulfide-lyase (deaminating; pyruvate-forming), EC 4.4.1.1
   H2O + L-Cysteine => H+ + Pyruvate + NH3 + H2S  (cytosol)
   Genes: CP038020_1_1560 or CP038020_1_815 or CP038020_1_816

3. L-Cystine L-Cysteine-lyase (deaminating), EC 4.4.1.1
   H2O + L-Cystine <=> Pyruvate + NH3 + Thiocysteine  (cytosol)
   Genes: CP038020_1_1560 or CP038020_1_815 or CP038020_1_816

4. Selenomethionine methanethiol-lyase (deaminating), EC 4.4.1.1
   H2O + Selenomethionine <=> NH3 + 2-Oxobutyrate + Methaneselenol  (cytosol)
   Genes: CP038020_1_1560 or CP038020_1_815

5. Selenocystathionine Lysteine-lyase (deaminating), EC 4.4.1.1
   H2O + Selenocystathionine <=> NH3 + 2-Oxobutyrate + Selenocysteine  (cytosol)
   Genes: CP038020_1_1560 or CP038020_1_815

6. 2-Aminobut-2-enoate aminohydrolase (spontaneous), EC 4.4.1.1
   H2O + 2-Aminobut-2-enoate => NH3 + 2-Oxobutyrate  (cytosol)
   Genes: CP038020_1_1560 or CP038020_1_815

Genes: CP038020_1_1560, CP038020_1_815, CP038020_1_816

Subsystem: L-cysteine biosynthesis III (from L-homocysteine)